One subsystem of AGORA2 Streptococcus mutans NN2025, a genome-scale metabolic model of Streptococcus mutans NN2025, version 2.01: 9 reactions and 16 genes.

reaction | equation | compartment | EC | gene rule | PMID
2-Hydroxybutyrate:NAD+ Oxidoreductase | 2-Hydroxybutyrate + NAD+ ⇌ 2-Oxobutanoate + H+ + NADH | cytosol | 1.1.1.27 | I6L88_RS03870 [WP_002262228.1] or SMUNN2025_RS04800 | -
2-Oxobutanoate formate lyase | 2-Oxobutanoate + CoA → Formate + Propanoyl-CoA | cytosol | 2.3.1.54 | SMUNN2025_RS07990 or SMUNN2025_RS07585 | -
Phosphate acetyltransferase | phosphate + Propanoyl-CoA → CoA + Propanoyl phosphate | cytosol | 2.3.1.8 | WP_002265025.1 or SMUNN2025_RS05130 | -
Propionate kinase | ADP + Propanoyl phosphate ⇌ ATP + Propionate | cytosol | 2.7.2.1 | WP_002265895.1 or WP_002277691.1 or SMUNN2025_RS01000 or SMUNN2025_RS03945 | -
S 2 Methyl 3 oxopropanoyl CoA pyruvate carboxyltransferase | (S)-methylmalonyl-CoA(5-) + Pyruvate ⇌ Oxaloacetate + Propanoyl-CoA | cytosol | - | SMUNN2025_RS05970 or WP_024784603.1 | -
Malonyl CoA pyruvate carboxytransferase | Malonyl-CoA + Pyruvate ⇌ Acetyl-CoA + Oxaloacetate | cytosol | - | SMUNN2025_RS05970 or WP_024784603.1 | -
Acetoacetyl Coenzyme A:Acetate Coa-Transferase | Acetoacetate + ATP + CoA → Acetoacetyl-CoA + AMP + Diphosphate | cytosol | 6.2.1.16 | unknown gene and SMUNN2025_RS08465 | -
ATP:branched-chain-fatty-acid 1-phosphotransferase | ATP + H+ + Isobutyrate, 2-Methylpropanoate ⇌ 2-Methylpropanoyl phosphate + ADP | cytosol | - | WP_002262528.1 | -
3-Oxopropanoate:NADP+ oxidoreductase (decarboxylating, CoA-acetylating) | CoA + 3-oxopropanoate + NADP+ ⇌ H+ + Malonyl-CoA + NADPH | cytosol | - | WP_002264294.1 or SMUNN2025_RS05345 | -

Genes: I6L88_RS03870, SMUNN2025_RS04800, SMUNN2025_RS08465, WP_002262528.1, SMUNN2025_RS05970, WP_024784603.1, WP_002264294.1, SMUNN2025_RS05345, SMUNN2025_RS07990, SMUNN2025_RS07585, WP_002265895.1, WP_002277691.1, SMUNN2025_RS01000, SMUNN2025_RS03945, WP_002265025.1, SMUNN2025_RS05130

Subsystem: Propanoate metabolism